# Cardiolipin Biosynthesis CL(10:0/16:1(11Z)/18:0/28:1(9Z)) (SMP0004584, PW005382)

Organism: Saccharomyces cerevisiae
Category: Metabolite Pathway / Metabolic

## Description
The biosynthesis of cardiolipin (CL) begins in the endoplasmic reticulum. Glycerone phosphate interacts with an NADPH resulting in the release of NADP and glycerol 3-phosphate. Glycerol 3-phosphate reacts with glycerol-3-phosphate O-acyltransferase resulting in the release of 1-acyl-sn-glycerol 3-phosphate (lysophosphatidic acid or LysoPA). The resulting compound reacts with an acyl-CoA via lysophosphatidate acyltransferase, resulting in the release of a phosphatidic acid (PA or 1,2-diacyl-sn-glycerol 3-phosphate). Phosphatidic acid is transported to the mitochondrial outer membrane. Once in, it gets transported into the mitochondrial inner membrane. The phosphatidic acid reacts with cytidine triphosphate through a phosphatidate cytidyltransferase resulting in the release of a CDP-diacylglycerol (CDP-DG). The resulting compound reacts with a glycerol 3-phosphate through a CDP-diacylglycerol-glycerol-3-phosphate 3-phosphatidyltransferase resulting in the release of cytidine monophosphate and phosphatidylglycerophosphate (PGP). PGP reacts with phosphatidylglycerophosphatase GEP4 resulting in the release of phosphatidylglycerol (PG). PG reacts with a CDP-DG through a cardiolipin synthase resulting in the release of CL and cytidine monophosphate. Cardiolipin remodelling begins with the removal of an acyl chain to form 1-monolysocardiolipin (1-MLCL) via the lipase Cld1p. This is followed by the enzyme Taz1p transferring an acyl chain from a phospholipid (e.g. phosphatidylcholine) to reform cardiolipin.

## Proteins
Glycerol-3-phosphate O-acyltransferase 2 (GPT2, P36148); Glycerol-3-phosphate O-acyltransferase 1 (SCT1, P32784); acyl-CoA:lyso-phospholipid acyltransferase (ALE1, Q08548); Probable 1-acyl-sn-glycerol-3-phosphate acyltransferase (SLC1, P33333); Lipase 4 (TGL4, P36165); Lysophosphatidic acid:oleoyl-CoA acyltransferase 1 (LOA1, Q06508); Lipase 5 (TGL5, Q12043); CDP-diacylglycerol--glycerol-3-phosphate 3-phosphatidyltransferase (PGS1, P25578); Phosphatidate cytidylyltransferase, mitochondrial (TAM41, P53230); Phosphatidylglycerophosphatase GEP4, mitochondrial (GEP4, P38812); Protein UPS1, mitochondrial (UPS1, Q05776); Mitochondrial distribution and morphology protein 34 (MDM34, P53083); Phosphatidate cytidylyltransferase (CDS1, P38221); Mitochondrial distribution and morphology protein 35 (MDM35, O60200); Maintenance of mitochondrial morphology protein 1 (MMM1, P41800); Mitochondrial distribution and morphology protein 10 (MDM10, P18409); Mitochondrial distribution and morphology protein 12 (MDM12, Q92328); Cardiolipin synthase (CMP-forming) (CRD1, Q07560); lipase Cldp1 (CENPK1137D_3078, N1P9W4); transacylase Taz1p (CENPK1137D_1833, N1NWI7)

## Metabolites
(2E)-Hexadecenoyl-CoA; 1-MLCL(0:0/16:0/16:0/16:0); 1-palmitoylglycerol 3-phosphate; 2-MLCL(16:0/16:0/16:0/0:0); CDP-DG(10:0/16:1(11Z)); CDP-DG(18:0/28:1(9Z)); CL(10:0/16:1(11Z)/18:0/28:1(9Z)); Coenzyme A; Cytidine monophosphate; Cytidine triphosphate; Glycerol 3-phosphate; Glycerone phosphate; Hydrogen Ion; NADP; NADPH; PA(10:0/16:1(11Z)); PG(16:0/16:0); PGP(16:0/16:0); Palmityl-CoA; Phosphate; Pyrophosphate; Water

## Reactions
1. Hydrogen Ion + Glycerone phosphate + NADPH => NADP + Glycerol 3-phosphate
2. (2E)-Hexadecenoyl-CoA + Glycerol 3-phosphate => Coenzyme A + 1-palmitoylglycerol 3-phosphate; enzyme: Glycerol-3-phosphate O-acyltransferase (GPT2, SCT1)
3. Palmityl-CoA + 1-palmitoylglycerol 3-phosphate => Coenzyme A + PA(10:0/16:1(11Z)); enzyme: oleoyl-CoA: lysophosphatidate acyltransferase (LOA1, ALE1, TGL4, SLC1, TGL5)
4. Transport: PA(10:0/16:1(11Z)) [Endoplasmic Reticulum] => PA(10:0/16:1(11Z)) [Mitochondrial Outer Membrane]; transporter: ERMES COMPLEX (MMM1, MDM12, MDM10, MDM34)
5. Transport: PA(10:0/16:1(11Z)) [Mitochondrial Outer Membrane] => PA(10:0/16:1(11Z)) [Inner Membrane]; transporter: Ups1/Mdm35p heterodimer (UPS1, MDM35)
6. PA(10:0/16:1(11Z)) + Cytidine triphosphate + Hydrogen Ion => Pyrophosphate + CDP-DG(10:0/16:1(11Z)); enzyme: Phosphatidate cytidylyltransferase (CDS1, TAM41); EC 2.7.7.41
7. CDP-DG(10:0/16:1(11Z)) + Glycerol 3-phosphate => Cytidine monophosphate + PGP(16:0/16:0) + Hydrogen Ion; enzyme: CDP-diacylglycerol--glycerol-3-phosphate 3-phosphatidyltransferase (PGS1); EC 2.7.8.5
8. Water + PGP(16:0/16:0) => PG(16:0/16:0) + Phosphate; enzyme: Phosphatidylglycerophosphatase GEP4, mitochondrial (GEP4); EC 3.1.3.27
9. CDP-DG(18:0/28:1(9Z)) + PG(16:0/16:0) => Cytidine monophosphate + Hydrogen Ion + CL(10:0/16:1(11Z)/18:0/28:1(9Z)); enzyme: Cardiolipin synthase (CMP-forming) (CRD1); EC 2.7.8.41
10. CL(10:0/16:1(11Z)/18:0/28:1(9Z)) => CL(10:0/16:1(11Z)/18:0/28:1(9Z)) (the change is not specified)
11. CL(10:0/16:1(11Z)/18:0/28:1(9Z)) => 1-MLCL(0:0/16:0/16:0/16:0); enzyme: lipase Cldp1 (CENPK1137D_3078)
12. 1-MLCL(0:0/16:0/16:0/16:0) => 2-MLCL(16:0/16:0/16:0/0:0)
13. 2-MLCL(16:0/16:0/16:0/0:0) => 2-MLCL(16:0/16:0/16:0/0:0) (the change is not specified)
14. 2-MLCL(16:0/16:0/16:0/0:0) => CL(10:0/16:1(11Z)/18:0/28:1(9Z)); enzyme: transacylase Taz1p (CENPK1137D_1833)

## References
PMID 8196651, PMID 7961476, PMID 15210723, PMID 7476212, PMID 8789261, PMID 9169874, PMID 11544256, PMID 8196765, PMID 24374639, PMID 7608137, PMID 1332308, PMID 8972579, PMID 8203164